AGORA2 Salmonella enterica subsp enterica serovar Heidelberg str 41579: Peptide metabolism
Organism: Salmonella enterica subsp enterica serovar Heidelberg str 41579
18 reactions and 9 genes.

1. Hydrolysis of L-alanyl-L-aspartate (ALAASP1c), EC 3.4.11.23
   L-alanyl-L-aspartate + H2O <=> L-alanine + L-aspartate  (cytosol)
   Genes: (SEEH1579_RS46180 or WP_001018214.1) or SEEH1579_RS46370 or SEEH1579_RS28965 or SEEH1579_RS25460 or SEEH1579_RS28305 or (SEEH1579_RS34025 or WP_000133544.1) or (SEEH1579_RS46525 or SEEH1579_RS28305)
   MetaNetX MNXR63966

2. Hydrolysis of L-alanyl-L-glutamine (ALAGLN1c), EC 3.4.11.23
   L-alanyl-L-glutamine + H2O <=> L-alanine + L-glutamine  (cytosol)
   Genes: (SEEH1579_RS46180 or WP_001018214.1) or SEEH1579_RS46370 or SEEH1579_RS28965 or SEEH1579_RS25460 or SEEH1579_RS28305 or (SEEH1579_RS34025 or WP_000133544.1) or (SEEH1579_RS46525 or SEEH1579_RS28305)
   MetaNetX MNXR63967

3. Hydrolysis of L-alanyl-L-glutamate (ALAGLU1c), EC 3.4.11.23
   L-alanyl-L-glutamate + H2O <=> L-alanine + L-glutamate  (cytosol)
   Genes: (SEEH1579_RS46180 or WP_001018214.1) or SEEH1579_RS46370 or SEEH1579_RS28965 or SEEH1579_RS25460 or SEEH1579_RS28305 or (WP_000133544.1 or SEEH1579_RS34025) or (SEEH1579_RS28305 or SEEH1579_RS46525)
   MetaNetX MNXR46338

4. Hydrolysis of L-alanylglycine (ALAGLY1c), EC 3.4.11.23
   L-alanylglycine + H2O <=> L-alanine + Glycine  (cytosol)
   Genes: (WP_001018214.1 or SEEH1579_RS46180) or SEEH1579_RS46370 or SEEH1579_RS28965 or SEEH1579_RS25460 or SEEH1579_RS28305 or (WP_000133544.1 or SEEH1579_RS34025) or (SEEH1579_RS28305 or SEEH1579_RS46525)
   MetaNetX MNXR63968

5. Hydrolysis of L-alanyl-L-histidine (ALAHIS1c), EC 3.4.11.23
   L-alanyl-L-histidine + H2O <=> L-alanine + L-histidine  (cytosol)
   Genes: (WP_001018214.1 or SEEH1579_RS46180) or SEEH1579_RS46370 or SEEH1579_RS28965 or SEEH1579_RS25460 or SEEH1579_RS28305 or (WP_000133544.1 or SEEH1579_RS34025) or (SEEH1579_RS28305 or SEEH1579_RS46525)
   MetaNetX MNXR63969

6. Hydrolysis of L-alanyl-L-leucine (ALALEU1c), EC 3.4.11.23
   L-alanyl-L-leucine + H2O <=> L-alanine + L-leucine  (cytosol)
   Genes: (SEEH1579_RS46180 or WP_001018214.1) or SEEH1579_RS46370 or SEEH1579_RS28965 or SEEH1579_RS25460 or SEEH1579_RS28305 or (SEEH1579_RS34025 or WP_000133544.1) or (SEEH1579_RS46525 or SEEH1579_RS28305)
   MetaNetX MNXR14387

7. Hydrolysis of L-alanyl-L-threonine (ALATHR1c), EC 3.4.11.23
   L-alanyl-L-threonine + H2O <=> L-alanine + L-threonine  (cytosol)
   Genes: (WP_001018214.1 or SEEH1579_RS46180) or SEEH1579_RS46370 or SEEH1579_RS28965 or SEEH1579_RS25460 or SEEH1579_RS28305 or (SEEH1579_RS34025 or WP_000133544.1) or (SEEH1579_RS46525 or SEEH1579_RS28305)
   MetaNetX MNXR80879

8. Hydrolysis of L-methionyl-L-alanine (METALA1c), EC 3.4.11.23
   H2O + L-methionyl-L-alanine <=> L-alanine + L-methionine  (cytosol)
   Genes: (WP_001018214.1 or SEEH1579_RS46180) or SEEH1579_RS46370 or SEEH1579_RS28965 or SEEH1579_RS25460 or SEEH1579_RS28305 or (SEEH1579_RS34025 or WP_000133544.1) or (SEEH1579_RS28305 or SEEH1579_RS46525)
   MetaNetX MNXR80876

9. Hydrolysis of Glycyl-L-methionine (GLYMET1c), EC 3.4.11.23
   Glycyl-L-methionine + H2O <=> Glycine + L-methionine  (cytosol)
   Genes: (WP_001018214.1 or SEEH1579_RS46180) or SEEH1579_RS46370 or SEEH1579_RS28965 or SEEH1579_RS25460 or SEEH1579_RS28305 or (WP_000133544.1 or SEEH1579_RS34025) or (SEEH1579_RS28305 or SEEH1579_RS46525)
   MetaNetX MNXR63965

10. Hydrolysis of Glycyl-L-asparagine (GLYASN1c), EC 3.4.11.23
   Glycyl-L-asparagine + H2O <=> L-asparagine + Glycine  (cytosol)
   Genes: (WP_001018214.1 or SEEH1579_RS46180) or SEEH1579_RS46370 or SEEH1579_RS28965 or SEEH1579_RS25460 or SEEH1579_RS28305 or (WP_000133544.1 or SEEH1579_RS34025) or (SEEH1579_RS28305 or SEEH1579_RS46525)
   MetaNetX MNXR63971

11. Hydrolysis of Glycyl-L-aspartate (GLYASP1c), EC 3.4.11.23
   Glycyl-L-aspartate + H2O <=> L-aspartate + Glycine  (cytosol)
   Genes: (SEEH1579_RS46180 or WP_001018214.1) or SEEH1579_RS46370 or SEEH1579_RS28965 or SEEH1579_RS25460 or SEEH1579_RS28305 or (WP_000133544.1 or SEEH1579_RS34025) or (SEEH1579_RS46525 or SEEH1579_RS28305)
   MetaNetX MNXR63975

12. Hydrolysis of Glycyl-L-glutamine (GLYGLN1c), EC 3.4.11.23
   Glycyl-L-glutamine + H2O <=> L-glutamine + Glycine  (cytosol)
   Genes: (WP_001018214.1 or SEEH1579_RS46180) or SEEH1579_RS46370 or SEEH1579_RS28965 or SEEH1579_RS25460 or SEEH1579_RS28305 or (WP_000133544.1 or SEEH1579_RS34025) or (SEEH1579_RS28305 or SEEH1579_RS46525)
   MetaNetX MNXR63972

13. Hydrolysis of Glycyl-L-glutamate (GLYGLU1c), EC 3.4.11.23
   Glycyl-L-glutamate + H2O <=> L-glutamate + Glycine  (cytosol)
   Genes: (WP_001018214.1 or SEEH1579_RS46180) or SEEH1579_RS46370 or SEEH1579_RS28965 or SEEH1579_RS25460 or SEEH1579_RS28305 or (SEEH1579_RS34025 or WP_000133544.1) or (SEEH1579_RS28305 or SEEH1579_RS46525)
   MetaNetX MNXR63973

14. Hydrolysis of Glycylleucine (GLYLEUHYDROc), EC 3.4.11.2
   Glycylleucine + H2O <=> Glycine + L-leucine  (cytosol)
   Genes: (SEEH1579_RS46180 or WP_001018214.1) or SEEH1579_RS46370 or SEEH1579_RS28965 or SEEH1579_RS25460 or SEEH1579_RS28305 or (WP_000133544.1 or SEEH1579_RS34025) or (SEEH1579_RS28305 or SEEH1579_RS46525)
   MetaNetX MNXR100349

15. Hydrolysis of Glycylphenylalanine (GLYPHEHYc), EC 3.4.11.2
   Glycylphenylalanine + H2O <=> Glycine + L-phenylalanine  (cytosol)
   Genes: (SEEH1579_RS46180 or WP_001018214.1) or SEEH1579_RS46370 or SEEH1579_RS28965 or SEEH1579_RS25460 or SEEH1579_RS28305 or (SEEH1579_RS34025 or WP_000133544.1) or (SEEH1579_RS46525 or SEEH1579_RS28305)
   MetaNetX MNXR100357

16. Hydrolysis of Prolylglycine (GLYPROPRO1c), EC 3.4.13.18
   Glycylproline + H2O <=> Glycine + L-proline  (cytosol)
   Genes: (WP_001018214.1 or SEEH1579_RS46180) or SEEH1579_RS46370 or SEEH1579_RS28965 or SEEH1579_RS25460 or SEEH1579_RS28305 or (SEEH1579_RS34025 or WP_000133544.1) or (SEEH1579_RS46525 or SEEH1579_RS28305)
   MetaNetX MNXR100360

17. Hydrolysis of Glycyl-L-tyrosine (GLYTYR1c), EC 3.4.11.23
   Glycyl-L-tyrosine + H2O <=> Glycine + L-tyrosine  (cytosol)
   Genes: (WP_001018214.1 or SEEH1579_RS46180) or SEEH1579_RS46370 or SEEH1579_RS28965 or SEEH1579_RS25460 or SEEH1579_RS28305 or (WP_000133544.1 or SEEH1579_RS34025) or (SEEH1579_RS28305 or SEEH1579_RS46525)
   MetaNetX MNXR29607

18. Gly-Cys aminopeptidase (AMPTASEGC)
   Gly-Cys + H2O => L-cysteine + Glycine  (cytosol)
   Genes: (SEEH1579_RS46180 or WP_001018214.1) or SEEH1579_RS46370 or SEEH1579_RS28965 or SEEH1579_RS25460 or SEEH1579_RS28305 or (WP_000133544.1 or SEEH1579_RS34025) or (SEEH1579_RS28305 or SEEH1579_RS46525)
   MetaNetX MNXR29604